Microbial metabolism in diverse environments - Mycoplasma capricolum subsp. capripneumoniae 87001
KEGG pathway mcai01120
Organism: Mycoplasma capricolum subsp. capripneumoniae 87001 (Prokaryotes > Bacteria > Mycoplasmatota > Mycoplasma)
Derived from the reference map by orthology, which does not show that the pathway is active here.
Class: Pathway map

## Phosphate acetyltransferase-acetate kinase pathway, acetyl-CoA => acetate (module M00579, complete in this genome)
(1) Acetyl-CoA <=> Acetyl phosphate. Acetyl-CoA + Orthophosphate <=> CoA + Acetyl phosphate (R00230, EC 2.3.1.8). Catalysed by phosphate acetyltransferase: MCCG_0281.
(2) Acetyl phosphate <=> Acetate. ATP + Acetate <=> ADP + Acetyl phosphate (R00315, EC 2.7.2.1). Catalysed by acetate kinase: MCCG_0282.

## Reductive pentose phosphate cycle (Calvin cycle) (module M00165, partly present)
(1) CO2 + D-Ribulose 1,5-bisphosphate <=> 3-Phospho-D-glycerate. Reaction R00024. No gene is listed for this step.
(2) 3-Phospho-D-glycerate <=> 3-Phospho-D-glyceroyl phosphate. ATP + 3-Phospho-D-glycerate <=> ADP + 3-Phospho-D-glyceroyl phosphate (R01512, EC 2.7.2.3). Catalysed by phosphoglycerate kinase: MCCG_0732.
(3) 3-Phospho-D-glyceroyl phosphate <=> D-Glyceraldehyde 3-phosphate. D-Glyceraldehyde 3-phosphate + Orthophosphate + NAD+ <=> 3-Phospho-D-glyceroyl phosphate + NADH + H+ (R01061, EC 1.2.1.12). Catalysed by glyceraldehyde 3-phosphate dehydrogenase (phosphorylating): MCCG_0733.
(4) D-Glyceraldehyde 3-phosphate <=> Glycerone phosphate (R01015, EC 5.3.1.1). Catalysed by triosephosphate isomerase (TIM): MCCG_0848.
(5) D-Glyceraldehyde 3-phosphate + Glycerone phosphate <=> D-Fructose 1,6-bisphosphate. D-Fructose 1,6-bisphosphate <=> Glycerone phosphate + D-Glyceraldehyde 3-phosphate (R01068, EC 4.1.2.13). Catalysed by fructose-bisphosphate aldolase, class II: MCCG_0160.
(6) D-Fructose 1,6-bisphosphate <=> D-Fructose 6-phosphate. Reaction R00762. No gene is listed for this step.
(7) D-Fructose 6-phosphate + D-Glyceraldehyde 3-phosphate <=> D-Erythrose 4-phosphate + D-Xylulose 5-phosphate (R01067, EC 2.2.1.1). Catalysed by transketolase: MCCG_0688.
(8) D-Erythrose 4-phosphate + Glycerone phosphate <=> Sedoheptulose 1,7-bisphosphate. Sedoheptulose 1,7-bisphosphate <=> Glycerone phosphate + D-Erythrose 4-phosphate (R01829, EC 4.1.2.13). Catalysed by fructose-bisphosphate aldolase, class II: MCCG_0160.
(9) From the product of step 7: D-Erythrose 4-phosphate + D-Fructose 6-phosphate <=> Sedoheptulose 7-phosphate + D-Glyceraldehyde 3-phosphate. Reaction R08575. No gene is listed for this step.
(10) From the product of step 8: Sedoheptulose 1,7-bisphosphate <=> Sedoheptulose 7-phosphate. Reaction R01845. No gene is listed for this step.
(11) Sedoheptulose 7-phosphate + D-Glyceraldehyde 3-phosphate <=> D-Ribose 5-phosphate + D-Xylulose 5-phosphate (R01641, EC 2.2.1.1). Catalysed by transketolase: MCCG_0688.
(12) D-Ribose 5-phosphate <=> D-Ribulose 5-phosphate (R01056, EC 5.3.1.6). Catalysed by ribose 5-phosphate isomerase B: MCCG_0093.
(13) From the product of step 11: D-Xylulose 5-phosphate <=> D-Ribulose 5-phosphate. D-Ribulose 5-phosphate <=> D-Xylulose 5-phosphate (R01529, EC 5.1.3.1). Catalysed by ribulose-phosphate 3-epimerase: MCCG_0322, MCCG_0664.
(14) D-Ribulose 5-phosphate <=> D-Ribulose 1,5-bisphosphate. Reaction R01523. No gene is listed for this step.

## Pentose phosphate pathway (Pentose phosphate cycle) (module M00004, partly present)
(1) beta-D-Glucose 6-phosphate <=> D-Glucono-1,5-lactone 6-phosphate. Reaction R02736 or R10907. No gene is listed for this step.
(2) D-Glucono-1,5-lactone 6-phosphate <=> 6-Phospho-D-gluconate. Reaction R02035. No gene is listed for this step.
(3) 6-Phospho-D-gluconate <=> D-Ribulose 5-phosphate. 6-Phospho-D-gluconate + NADP+ <=> D-Ribulose 5-phosphate + CO2 + NADPH + H+ (R01528, EC 1.1.1.44). Catalysed by 6-phosphogluconate dehydrogenase: MCCG_0542. Alternatively: 6-Phospho-D-gluconate + NAD+ <=> D-Ribulose 5-phosphate + CO2 + NADH + H+ (R10221, EC 1.1.1.343). Catalysed by 6-phosphogluconate dehydrogenase: MCCG_0542.
(4) D-Ribulose 5-phosphate <=> D-Xylulose 5-phosphate. Reaction R01529 (MCCG_0322, MCCG_0664), as in step 13 of module M00165.
(5) From the product of step 3: D-Ribulose 5-phosphate <=> D-Ribose 5-phosphate. Reaction R01056 (MCCG_0093), as in step 12 of module M00165.
(6) D-Ribose 5-phosphate + D-Xylulose 5-phosphate <=> Sedoheptulose 7-phosphate + D-Glyceraldehyde 3-phosphate. Reaction R01641 (MCCG_0688), as in step 11 of module M00165.
(7) Sedoheptulose 7-phosphate + D-Glyceraldehyde 3-phosphate <=> D-Erythrose 4-phosphate + D-Fructose 6-phosphate. Reaction R08575. No gene is listed for this step.
(8) D-Erythrose 4-phosphate + D-Xylulose 5-phosphate <=> D-Fructose 6-phosphate + D-Glyceraldehyde 3-phosphate. Reaction R01067 (MCCG_0688), as in step 7 of module M00165.
(9) D-Fructose 6-phosphate <=> alpha-D-Glucose 6-phosphate. alpha-D-Glucose 6-phosphate <=> D-Fructose 6-phosphate (R13199, EC 5.3.1.9). Catalysed by glucose-6-phosphate isomerase: MCCG_0547.
(10) alpha-D-Glucose 6-phosphate <=> beta-D-Glucose 6-phosphate (R02739, EC 5.3.1.9). Catalysed by glucose-6-phosphate isomerase: MCCG_0547.

## Further reactions
Glycine <=> L-Serine. 5,10-Methylenetetrahydrofolate + Glycine + H2O <=> Tetrahydrofolate + L-Serine (R00945, EC 2.1.2.1). Catalysed by glycine hydroxymethyltransferase: MCCG_0094.
2-Phospho-D-glycerate <=> Phosphoenolpyruvate. 2-Phospho-D-glycerate <=> Phosphoenolpyruvate + H2O (R00658, EC 4.2.1.11). Catalysed by enolase 1/2/3: MCCG_0264.
10-Formyltetrahydrofolate <=> 5,10-Methenyltetrahydrofolate. 5,10-Methenyltetrahydrofolate + H2O <=> 10-Formyltetrahydrofolate + H+ (R01655, EC 3.5.4.9). Catalysed by methylenetetrahydrofolate dehydrogenase (NADP+) / methenyltetrahydrofolate cyclohydrolase: MCCG_0803.
5,10-Methenyltetrahydrofolate <=> 5,10-Methylenetetrahydrofolate. 5,10-Methylenetetrahydrofolate + NADP+ <=> 5,10-Methenyltetrahydrofolate + NADPH (R01220, EC 1.5.1.5). Catalysed by methylenetetrahydrofolate dehydrogenase (NADP+) / methenyltetrahydrofolate cyclohydrolase: MCCG_0803.
Ascorbate <=> L-Ascorbate 6-phosphate. Protein N(pi)-phospho-L-histidine + Ascorbate <=> Protein histidine + L-Ascorbate 6-phosphate (R07671, EC 2.7.1.194). Catalysed by ascorbate PTS system EIIA or EIIAB component: MCCG_0666; ascorbate PTS system EIIB component: MCCG_0665.
D-Fructose 6-phosphate <=> D-Fructose 1,6-bisphosphate. ATP + D-Fructose 6-phosphate <=> ADP + D-Fructose 1,6-bisphosphate (R00756, EC 2.7.1.11). Catalysed by 6-phosphofructokinase 1: MCCG_0271.
Pyruvate <=> Phosphoenolpyruvate. ATP + Pyruvate <=> ADP + Phosphoenolpyruvate (R00200, EC 2.7.1.40). Catalysed by pyruvate kinase: MCCG_0272.
Pyruvate <=> Acetyl-CoA. Pyruvate + CoA + NAD+ <=> Acetyl-CoA + CO2 + NADH + H+ (R00209, EC 1.2.1.104). Catalysed by pyruvate dehydrogenase E1 component subunit alpha: MCCG_0277; pyruvate dehydrogenase E1 component subunit beta: MCCG_0278; dihydrolipoyl dehydrogenase: MCCG_0280, MCCG_0507; pyruvate dehydrogenase E2 component (dihydrolipoyllysine-residue acetyltransferase): MCCG_0279.
2-Oxoglutarate <=> Succinyl-CoA. 2-Oxoglutarate + CoA + NAD+ <=> Succinyl-CoA + CO2 + NADH + H+ (R08549, EC 1.2.1.105). Catalysed by dihydrolipoyl dehydrogenase: MCCG_0280, MCCG_0507.
D-Glyceraldehyde 3-phosphate <=> 3-Phospho-D-glycerate. D-Glyceraldehyde 3-phosphate + NADP+ + H2O <=> 3-Phospho-D-glycerate + NADPH + H+ (R01058, EC 1.2.1.9). Catalysed by glyceraldehyde-3-phosphate dehydrogenase (NADP+): MCCG_0543.
D-Ribose 5-phosphate <=> 5-Phospho-alpha-D-ribose 1-diphosphate. ATP + D-Ribose 5-phosphate <=> AMP + 5-Phospho-alpha-D-ribose 1-diphosphate (R01049, EC 2.7.6.1). Catalysed by ribose-phosphate pyrophosphokinase: MCCG_0123.
L-Serine <=> 5,10-Methylenetetrahydromethanopterin. L-Serine + 5,6,7,8-Tetrahydromethanopterin <=> 5,10-Methylenetetrahydromethanopterin + Glycine + H2O (R09099, EC 2.1.2.1). Catalysed by glycine hydroxymethyltransferase: MCCG_0094.
2-Phospho-D-glycerate <=> 3-Phospho-D-glycerate (R01518, EC 5.4.2.12). Catalysed by 2,3-bisphosphoglycerate-independent phosphoglycerate mutase: MCCG_0850.
alpha-D-Glucose 6-phosphate <=> beta-D-Fructose 6-phosphate (R02740, EC 5.3.1.9). Catalysed by glucose-6-phosphate isomerase: MCCG_0547.
3'-Phosphoadenylyl sulfate <=> Adenylyl sulfate. 3'-Phosphoadenylyl sulfate + H2O <=> Adenylyl sulfate + Orthophosphate (R00508, EC 3.1.3.7). Catalysed by bifunctional oligoribonuclease and PAP phosphatase NrnA: MCCG_0167.
Carbamoyl phosphate <=> Ammonia + CO2. ATP + Ammonia + HCO3- <=> ADP + Carbamoyl phosphate + H2O (R00150, EC 2.7.2.2). Catalysed by carbamate kinase: MCCG_0750.
D-Glucose 1-phosphate <=> UDP-glucose. UTP + D-Glucose 1-phosphate <=> Diphosphate + UDP-glucose (R00289, EC 2.7.7.9). Catalysed by UTP--glucose-1-phosphate uridylyltransferase: MCCG_0082.
D-Fructose 1-phosphate <=> Glycerone phosphate. D-Fructose 1-phosphate <=> Glycerone phosphate + D-Glyceraldehyde (R02568, EC 4.1.2.13). Catalysed by fructose-bisphosphate aldolase, class II: MCCG_0160.
beta-D-Glucose <=> beta-D-Glucose 6-phosphate. ATP + beta-D-Glucose <=> ADP + beta-D-Glucose 6-phosphate (R01600, EC 2.7.1.2). Catalysed by glucokinase: MCCG_0112.
alpha-D-Glucose <=> alpha-D-Glucose 6-phosphate. ATP + alpha-D-Glucose <=> ADP + alpha-D-Glucose 6-phosphate (R01786, EC 2.7.1.2). Catalysed by glucokinase: MCCG_0112.
D-Glucose 1-phosphate <=> alpha-D-Glucose 6-phosphate (R00959, EC 5.4.2.2). Catalysed by phosphoglucomutase: MCCG_0854.
(S)-Lactate <=> Pyruvate. (S)-Lactate + NAD+ <=> Pyruvate + NADH + H+ (R00703, EC 1.1.1.27). Catalysed by L-lactate dehydrogenase: MCCG_0521.
N-Succinyl-LL-2,6-diaminoheptanedioate <=> LL-2,6-Diaminoheptanedioate. N-Succinyl-LL-2,6-diaminoheptanedioate + H2O <=> Succinate + LL-2,6-Diaminoheptanedioate (R02734, EC 3.5.1.18). Catalysed by succinyl-diaminopimelate desuccinylase: MCCG_0499.
D-Fructose <=> D-Fructose 1-phosphate. Protein N(pi)-phospho-L-histidine + D-Fructose <=> Protein histidine + D-Fructose 1-phosphate (R03232, EC 2.7.1.202). Catalysed by fructose PTS system EIIBC or EIIC component: MCCG_0969.
D-Allose 6-phosphate <=> D-Allulose 6-phosphate (R09030, EC 5.3.1.6). Catalysed by ribose 5-phosphate isomerase B: MCCG_0093.

## Modules complete in this genome
Phosphate acetyltransferase-acetate kinase pathway, acetyl-CoA => acetate (M00579)
